Cardiolipin Biosynthesis CL(18:0/14:0/18:0/18:2(9Z,12Z)) (SMP0211873)

Organism: Homo sapiens
Category: Metabolite Pathway / Metabolic

Description
Cardiolipin (CL) is an important component of the inner mitochondrial membrane where it constitutes about 20% of the total lipid composition. It is essential for the optimal function of numerous enzymes that are involved in mitochondrial energy metabolism (Wikipedia). Cardiolipin biosynthesis occurs mainly in the mitochondria, but there also exists an alternative synthesis route for CDP-diacylglycerol that takes place in the endoplasmic reticulum. This second route may supplement this pathway. All membrane-localized enzymes are coloured dark green in the image. First, dihydroxyacetone phosphate (or glycerone phosphate) from glycolysis is used by the cytosolic enzyme glycerol-3-phosphate dehydrogenase [NAD(+)] to synthesize sn-glycerol 3-phosphate. Second, the mitochondrial outer membrane enzyme glycerol-3-phosphate acyltransferase esterifies an acyl-group to the sn-1 position of sn-glycerol 3-phosphate to form 1-acyl-sn-glycerol 3-phosphate (lysophosphatidic acid or LPA). Third, the enzyme 1-acyl-sn-glycerol-3-phosphate acyltransferase converts LPA into phosphatidic acid (PA or 1,2-diacyl-sn-glycerol 3-phosphate) by esterifying an acyl-group to the sn-2 position of the glycerol backbone. PA is then transferred to the inner mitochondrial membrane to continue cardiolipin synthesis. Fourth, magnesium-dependent phosphatidate cytidylyltransferase catalyzes the conversion of PA into CDP-diacylglycerol. Fifth, CDP-diacylglycerol--glycerol-3-phosphate 3-phosphatidyltransferase synthesizes phosphatidylglycerophosphate (PGP). Sixth, phosphatidylglycerophosphatase and protein-tyrosine phosphatase dephosphorylates PGP to form phosphatidylglycerol (PG). Last, cardiolipin synthase catalyzes the synthesis of cardiolipin by transferring a phosphatidyl group from a second CDP-diacylglycerol to PG. It requires a divalent metal cation cofactor.

Reactions among these elements
1. Dihydroxyacetone phosphate + NADH => Glycerol 3-phosphate + NAD; enzyme: Glycerol-3-phosphate dehydrogenase [NAD(+)], cytoplasmic (GPD1)

Proteins
Glycerol-3-phosphate dehydrogenase [NAD(+)], cytoplasmic (GPD1, P21695); 1-Acyl-sn-glycerol-3-phosphate acyltransferase epsilon (AGPAT5, Q9NUQ2); Phosphatidate cytidylyltransferase 2 (CDS2, O95674); CDP-diacylglycerol--glycerol-3-phosphate 3-phosphatidyltransferase, mitochondrial (PGS1, Q32NB8); Phosphatidylglycerophosphatase and protein-tyrosine phosphatase 1 (PTPMT1, Q8WUK0); Cardiolipin synthase (CRLS1, Q9UJA2); Glycerol-3-phosphate acyltransferase

Genes in the diagram
GPAM

Metabolites
CDP-DG(18:0/14:0); CDP-DG(18:0/18:2(9Z,12Z)); Coenzyme A; Cytidine monophosphate; Cytidine triphosphate; Dihydroxyacetone phosphate; Glycerol 3-phosphate; Heptadecanoyl-CoA; Hydrogen Ion; LysoPA(18:0/0:0); NAD; NADH; PA(18:0/14:0); PG(16:0/16:0); PGP(18:0/14:0); Phosphate; Pyrophosphate; Tetradecanoyl-CoA ; Water

References
PMID 16678169, PMID 21173190, PMID 22409430, PMID 16460752, PMID 24549054, PMID 7772607, PMID 14702039, PMID 17974005